A KEGG organism pathway
Organism: Paenibacillus sp. M2 (Prokaryotes > Bacteria > Bacilli > Paenibacillus)
Genes are placed on KEGG's reference pathway by orthology. The organism may not use every step.
Only part of this genome's gene assignments is listed here.

Reactions
- Malonyl-[acp] methyl ester => 3-Ketoglutaryl-[acp] methyl ester. Malonyl-[acp] methyl ester + Malonyl-[acyl-carrier protein] <=> 3-Ketoglutaryl-[acp] methyl ester + CO2 + Acyl-carrier protein (R10115, EC 2.3.1.179). Catalysed by 3-oxoacyl-[acyl-carrier-protein] synthase II: fabF (ACETMN_11490).
- Glutaryl-[acp] methyl ester => 3-Ketopimeloyl-[acp] methyl ester. Glutaryl-[acp] methyl ester + Malonyl-[acyl-carrier protein] <=> 3-Ketopimeloyl-[acp] methyl ester + CO2 + Acyl-carrier protein (R10119, EC 2.3.1.179). Catalysed by 3-oxoacyl-[acyl-carrier-protein] synthase II: fabF.

The pathway described above: Biotin metabolism - Paenibacillus sp. M2
KEGG pathway pamz00780
Class: Metabolism > Metabolism of cofactors and vitamins
